AGORA2 Pseudomonas stutzeri CCUG 29243: Reactions with no subsystem
Organism: Pseudomonas stutzeri CCUG 29243
1 reaction.

reaction | equation | compartment | EC | gene rule | PMID
bio1 | 0.0079397 10-Formyltetrahydrofolate + 0.0079397 2-Demethylmenaquinone 8 + 0.0079397 5-Methyltetrahydrofolate + 0.0079397 acyl carrier protein + 0.0018061 Peptidoglycan polymer (n subunits) + 0.0079397 Adenosylcobalamin + 0.26756 L-alanine + 0.0079397 S-Adenosyl-L-methionine + 0.1934 L-arginine + 0.14833 L-asparagine + 0.14833 L-aspartate + 41.2914 ATP + 0.0079397 calcium(2+) + 0.0079397 Chloride + 0.0085871 cardiolipin (tetraoctadecanoyl, n-C18:0) + 0.0085871 cardiolipin (14-methyl-hexadecanoyl, anteiso-C17) + 0.0085871 cardiolipin (15-methyl-hexadecanoyl, iso-C17) + 0.0079397 CoA + 0.0079397 Co2+ + 0.025039 core oligosaccharide lipid A + 0.026124 CTP + 0.0079397 Cu2+ + 0.056954 L-cysteine + 0.010023 dATP + 0.016847 dCTP + 0.016847 dGTP + DNA replication + 0.02504 dTDP-L-rhamnose + 0.010023 dTTP + 0.0079397 FAD + 0.0079397 Fe2+ + 0.0079397 Fe3+ + 0.261 L-glutamine + 0.261 L-glutamate + 0.40933 Glycine + 0.0079397 Reduced glutathione + 0.042403 GTP + 41.257 H+ + 0.081948 L-histidine + 0.27043 L-isoleucine + 0.0079397 potassium + 0.02504 KDO(2)-lipid IV(A) with laurate + 0.34746 L-leucine + 0.3237 L-lysine + 0.1135 L-methionine + 0.0079397 magnesium + 0.0079397 Mn2+ + 0.0079397 Menaquinone 8 + 0.0079397 NAD+ + 0.0079397 NADP+ + 0.0085871 phosphatidylethanolamine (dioctadecanoyl, n-C18:0) + 0.0085871 Phosphatidylethanolamine (14-methyl-hexadecanoyl, anteiso-C17) + 0.0085871 Phosphatidylethanolamine (15-methyl-hexadecanoyl, iso-C17) + 0.0085871 Phosphatidylglycerol (dioctadecanoyl, n-C18:0) + 0.0085871 Phosphatidylglycerol (14-methyl-hexadecanoyl, anteiso-C17) + 0.0085871 Phosphatidylglycerol (15-methyl-hexadecanoyl, iso-C17) + 0.17619 L-phenylalanine + 0.0079397 Protoheme + 0.16103 L-proline + Protein biosynthesis + 0.0079397 Putrescine + 0.0079397 Pyridoxal 5-phosphate + 0.0079397 Ubiquinone-8 + 0.0079397 Riboflavin + RNA transcription + 0.21675 L-serine + 0.0079397 Siroheme + 0.0079397 sulfate + 0.0079397 Spermidine + 0.0079397 5,6,7,8-Tetrahydrofolate + 0.0079397 Thiamine diphosphate + 0.18684 L-threonine + 0.054496 L-tryptophan + 0.11104 L-tyrosine + 0.0018061 Undecaprenyl diphosphate + 0.028225 UTP + 0.30772 L-valine + 0.0079397 Zinc → 0.0072242 Peptidoglycan polymer (n-1 subunits) + 41.257 ADP + 0.0079397 apoprotein + Produced biomass + 0.0079397 Cobinamide + 0.0079397 5,6-Dimethylbenzimidazole + 45.354 H2O + 41.2491 phosphate + 0.18489 Diphosphate | cytoplasm | - | - | -